A KEGG organism pathway
Organism: Pyrenophora teres (Eukaryotes > Fungi > Ascomycetes > Dothideomycetes) (part 8 of 10)
Projected from a reference pathway through KEGG orthologs, so not all of it need apply to this organism.

## Further reactions
UMP <=> Uridine. dUTP + Uridine <=> dUDP + UMP (R02332). Catalysed by uridine kinase: PTT_17747.
Riboflavin <=> FMN. FMN + H2O <=> Riboflavin + Orthophosphate (R00548, EC 3.1.3.2). Catalysed by acid phosphatase: PTT_09942, PTT_11972, PTT_12776, PTT_17881; low molecular weight phosphotyrosine protein phosphatase: PTT_04678.
Thiamin diphosphate <=> Thiamin triphosphate. Thiamin diphosphate + ADP <=> Thiamin triphosphate + AMP (R11319, EC 2.7.4.3). Catalysed by adenylate kinase: PTT_08690.
1-Phosphatidyl-D-myo-inositol <=> Inositol 1-phosphate. 1-Phosphatidyl-D-myo-inositol + H2O <=> Inositol 1-phosphate + 1,2-Diacyl-sn-glycerol (R03332, EC 3.1.4.11, 4.6.1.13). Catalysed by 1-phosphatidylinositol phosphodiesterase: PTT_15969; phosphatidylinositol phospholipase C, delta: PTT_06836, PTT_08861.
Inositol 1-phosphate <=> myo-Inositol. Inositol 1-phosphate + H2O <=> myo-Inositol + Orthophosphate (R01185, EC 3.1.3.25). Catalysed by myo-inositol-1(or 4)-monophosphatase: PTT_10794, PTT_15052, PTT_17952.
myo-Inositol <=> 2,4,6/3,5-Pentahydroxycyclohexanone. myo-Inositol + NAD+ <=> 2,4,6/3,5-Pentahydroxycyclohexanone + NADH + H+ (R01183, EC 1.1.1.18). Catalysed by myo-inositol 2-dehydrogenase / D-chiro-inositol 1-dehydrogenase: PTT_19222.
myo-Inositol + CDP-diacylglycerol <=> 1-Phosphatidyl-D-myo-inositol. CDP-diacylglycerol + myo-Inositol <=> CMP + 1-Phosphatidyl-D-myo-inositol (R01802, EC 2.7.8.11). Catalysed by CDP-diacylglycerol--inositol 3-phosphatidyltransferase: PTT_07462.
1-Phosphatidyl-D-myo-inositol <=> 1-Phosphatidyl-1D-myo-inositol 3-phosphate. ATP + 1-Phosphatidyl-D-myo-inositol <=> ADP + 1-Phosphatidyl-1D-myo-inositol 3-phosphate (R03362, EC 2.7.1.137). Catalysed by phosphatidylinositol 3-kinase: PTT_16627.
1-Phosphatidyl-D-myo-inositol <=> 1-Phosphatidyl-1D-myo-inositol 4-phosphate. 1-Phosphatidyl-1D-myo-inositol 4-phosphate + H2O <=> 1-Phosphatidyl-D-myo-inositol + Orthophosphate (R11680, EC 3.1.3.-). Catalysed by phosphatidylinositol 4-phosphatase: PTT_18093.
1-Phosphatidyl-1D-myo-inositol 4-phosphate <=> 1-Phosphatidyl-D-myo-inositol 4,5-bisphosphate. 1-Phosphatidyl-D-myo-inositol 4,5-bisphosphate + H2O <=> 1-Phosphatidyl-1D-myo-inositol 4-phosphate + Orthophosphate (R04404, EC 3.1.3.36). Catalysed by inositol polyphosphate 5-phosphatase INPP5B/F: PTT_13819; synaptojanin: PTT_18151.
(GlcN)1 (Ino(acyl)-P)1 (Man)3 (EtN)1 (P)1 <=> (GlcN)1 (Ino(acyl)-P)1 (Man)4 (EtN)1 (P)1. Dolichyl phosphate D-mannose + G00149 <=> Dolichyl phosphate + G00140 (R07129, EC 2.4.1.-). Catalysed by GPI mannosyltransferase 4: PTT_18812.
(GlcN)1 (Ino(acyl)-P)1 (Man)4 (EtN)1 (P)1 <=> (GlcN)1 (Ino(acyl)-P)1 (Man)4 (EtN)2 (P)2. Phosphatidylethanolamine + G00140 <=> 1,2-Diacyl-sn-glycerol + G00141 (R05923, EC 2.7.-.-). Catalysed by GPI ethanolamine phosphate transferase 2/3 subunit F: PTT_11818; GPI ethanolamine phosphate transferase 3 subunit O: PTT_16853.
(GlcN)1 (Ino(acyl)-P)1 (Man)4 (EtN)2 (P)2 <=> (GlcN)1 (Ino(acyl)-P)1 (Man)4 (EtN)3 (P)3. Phosphatidylethanolamine + G00141 <=> 1,2-Diacyl-sn-glycerol + G00151 (R05924, EC 2.7.-.-). Catalysed by GPI ethanolamine phosphate transferase 2/3 subunit F: PTT_11818; ethanolamine phosphate transferase 2 subunit G: PTT_18818.
Menaquinone <=> Menaquinol. Menaquinone + H+ + NADH <=> Menaquinol + NAD+ (R02964, EC 1.6.5.2). Catalysed by NAD(P)H dehydrogenase (quinone): PTT_09127.
4-Hydroxybenzoate <=> Benzoate. Benzoate + [Reduced NADPH---hemoprotein reductase] + Oxygen <=> 4-Hydroxybenzoate + [Oxidized NADPH---hemoprotein reductase] + H2O (R01295, EC 1.14.14.92). Catalysed by benzoate 4-monooxygenase: PTT_11926.
2-Polyprenyl-6-methoxyphenol <=> 2-Polyprenyl-6-methoxy-1,4-benzoquinone. 2-Polyprenyl-6-methoxyphenol + Oxygen <=> 2-Polyprenyl-6-methoxy-1,4-benzoquinone + H2O (R08773, EC 1.14.13.-). Catalysed by 4-hydroxy-3-polyprenylbenzoate 5-hydroxylase / 2-methoxy-6-polyprenylphenol 4-hydroxylase: PTT_09914.
2-Polyprenyl-6-methoxy-1,4-benzoquinone <=> 2-Polyprenyl-3-methyl-6-methoxy-1,4-benzoquinone. 2-Polyprenyl-6-methoxy-1,4-benzoquinone + S-Adenosyl-L-methionine <=> 2-Polyprenyl-3-methyl-6-methoxy-1,4-benzoquinone + S-Adenosyl-L-homocysteine (R08774). Catalysed by 2-methoxy-6-polyprenyl-1,4-benzoquinol methylase: PTT_01850.
2-Polyprenyl-3-methyl-6-methoxy-1,4-benzoquinone <=> 2-Polyprenyl-3-methyl-5-hydroxy-6-methoxy-1,4-benzoquinone. 2-Polyprenyl-3-methyl-6-methoxy-1,4-benzoquinone + Reduced acceptor + Oxygen <=> 2-Polyprenyl-3-methyl-5-hydroxy-6-methoxy-1,4-benzoquinone + Acceptor + H2O (R08775, EC 1.14.13.-). Catalysed by 3-demethoxyubiquinol 3-hydroxylase: PTT_06766.
Sucrose <=> D-Glucose + D-Fructose. Sucrose + H2O <=> D-Fructose + D-Glucose (R00801, EC 3.2.1.10, 3.2.1.20, 3.2.1.26). Catalysed by oligo-1,6-glucosidase: PTT_00982, PTT_05146, PTT_12239; alpha-glucosidase: PTT_10509, PTT_15395, PTT_17563, PTT_17739; beta-fructofuranosidase: PTT_10954, PTT_12617, PTT_19351.
alpha,alpha-Trehalose <=> D-Glucose. alpha,alpha-Trehalose + H2O <=> 2 D-Glucose (R00010, EC 3.2.1.28). Catalysed by alpha,alpha-trehalase: PTT_10244, PTT_18757; alpha,alpha-trehalase: PTT_15225.
UDP-glucose <=> alpha,alpha'-Trehalose 6-phosphate. UDP-glucose + alpha-D-Glucose 6-phosphate <=> UDP + alpha,alpha'-Trehalose 6-phosphate (R02737, EC 2.4.1.15). Catalysed by trehalose 6-phosphate synthase: PTT_12753; trehalose 6-phosphate synthase/phosphatase: PTT_07071.
alpha,alpha'-Trehalose 6-phosphate <=> alpha,alpha-Trehalose. alpha,alpha'-Trehalose 6-phosphate + H2O <=> alpha,alpha-Trehalose + Orthophosphate (R02778, EC 3.1.3.12). Catalysed by trehalose 6-phosphate synthase/phosphatase: PTT_07071.
Cellulose <=> Cellobiose. Cellulose + H2O <=> Cellulose + Cellobiose (R02886, EC 3.2.1.91). Catalysed by cellulose 1,4-beta-cellobiosidase: PTT_12545, PTT_19366; cellulose 1,4-beta-cellobiosidase: PTT_10277, PTT_12203, PTT_18964.
Cellobiose <=> D-Glucose. Cellobiose + H2O <=> 2 D-Glucose (R00306, EC 3.2.1.21). Catalysed by beta-glucosidase: PTT_12319; beta-glucosidase: PTT_06589, PTT_08572, PTT_09195, PTT_13037, PTT_14607, PTT_15244, PTT_15710, PTT_17365, PTT_19903.
Cellulose <=> Cellodextrin. Cellulose + H2O <=> Cellulose + Cellodextrin (R11307, EC 3.2.1.4). Catalysed by endoglucanase: PTT_10061, PTT_13236, PTT_15930; cellulase: PTT_12062.
Cellodextrin <=> Cellobiose. Cellodextrin + (n-2) H2O <=> (n-2) D-Glucose + Cellobiose (R02887, EC 3.2.1.21). Catalysed by beta-glucosidase: PTT_12319; beta-glucosidase: PTT_06589, PTT_08572, PTT_09195, PTT_13037, PTT_14607, PTT_15244, PTT_15710, PTT_17365, PTT_19903.
Cellodextrin <=> Cellobiose (R11308, EC 3.2.1.4, 3.2.1.91). Catalysed by endoglucanase: PTT_10061, PTT_13236, PTT_15930; cellulose 1,4-beta-cellobiosidase: PTT_12545, PTT_19366; cellulase: PTT_12062; cellulose 1,4-beta-cellobiosidase: PTT_10277, PTT_12203, PTT_18964.
UDP-glucose <=> 1,3-beta-D-Glucan. UDP-glucose + 1,3-beta-D-Glucan <=> UDP + 1,3-beta-D-Glucan (R03118, EC 2.4.1.34). Catalysed by 1,3-beta-glucan synthase: PTT_12290.
1,3-beta-D-Glucan <=> D-Glucose. 1,3-beta-D-Glucan + H2O <=> D-Glucose + 1,3-beta-D-Glucan (R00308, EC 3.2.1.39, 3.2.1.58). Catalysed by glucan endo-1,3-beta-D-glucosidase: PTT_07457, PTT_09185, PTT_11508; glucan 1,3-beta-glucosidase: PTT_00031, PTT_08059, PTT_10289, PTT_13360, PTT_14064, PTT_15053, PTT_15505, PTT_19528.
beta-D-Glucoside <=> D-Glucose. beta-D-Glucoside + H2O <=> D-Glucose + ROH (R03527, EC 3.2.1.21). Catalysed by beta-glucosidase: PTT_12319; beta-glucosidase: PTT_06589, PTT_08572, PTT_09195, PTT_13037, PTT_14607, PTT_15244, PTT_15710, PTT_17365, PTT_19903.
D-Glucuronolactone <=> D-Glucarate. D-Glucuronolactone + NAD+ + 2 H2O <=> D-Glucarate + NADH + H+ (R02957, EC 1.2.1.3). Catalysed by aldehyde dehydrogenase (NAD+): PTT_01935, PTT_07535, PTT_13760, PTT_15834, PTT_19133, PTT_20217.
L-Xylulose <=> L-Arabitol. L-Arabitol + NAD+ <=> L-Xylulose + NADH + H+ (R01903, EC 1.1.1.12). Catalysed by L-arabinitol 4-dehydrogenase: PTT_17850, PTT_19510.
O-Succinyl-L-homoserine <=> 2-Oxobutanoate. O-Succinyl-L-homoserine + H2O <=> 2-Oxobutanoate + Succinate + Ammonia (R00999, EC 2.5.1.48). Catalysed by cystathionine gamma-synthase: PTT_17476.
O-Succinyl-L-homoserine <=> L-Homocysteine. O-Succinyl-L-homoserine + Hydrogen sulfide <=> L-Homocysteine + Succinate (R01288, EC 2.5.1.48). Catalysed by cystathionine gamma-synthase: PTT_17476.
Indole-3-acetaldehyde <=> Indole-3-acetate. Indole-3-acetaldehyde + NAD+ + H2O <=> Indole-3-acetate + NADH + H+ (R02678, EC 1.2.1.3). Catalysed by aldehyde dehydrogenase (NAD+): PTT_01935, PTT_07535, PTT_13760, PTT_15834, PTT_19133, PTT_20217.
L-Tryptophan <=> Indolepyruvate. L-Tryptophan + H2O + Oxygen <=> Indolepyruvate + Ammonia + Hydrogen peroxide (R00677, EC 1.4.3.2). Catalysed by L-amino-acid oxidase: PTT_10997.
(Indol-3-yl)acetamide <=> Indole-3-acetate. (Indol-3-yl)acetamide + H2O <=> Indole-3-acetate + Ammonia (R03096, EC 3.5.1.4). Catalysed by amidase: PTT_01530, PTT_06758, PTT_06986, PTT_07494, PTT_10462, PTT_11326, PTT_12691, PTT_18352, PTT_19436, PTT_19753, PTT_19760, PTT_20250.
3-Indoleacetonitrile <=> Indole-3-acetate. 3-Indoleacetonitrile + 2 H2O <=> Indole-3-acetate + Ammonia (R03093, EC 3.5.5.1). Catalysed by nitrilase: PTT_06935, PTT_09473, PTT_10141, PTT_11435.
L-Formylkynurenine <=> Formylanthranilate. L-Formylkynurenine + H2O <=> Formylanthranilate + L-Alanine (R03936, EC 3.7.1.3). Catalysed by kynureninase: PTT_08977, PTT_13995.
Formylanthranilate <=> Anthranilate. Formylanthranilate + H2O <=> Formate + Anthranilate (R00988, EC 3.5.1.9). Catalysed by kynurenine formamidase: PTT_11162.
Anthranilate <=> L-Kynurenine. L-Kynurenine + H2O <=> Anthranilate + L-Alanine (R00987, EC 3.7.1.3). Catalysed by kynureninase: PTT_08977, PTT_13995.
L-Kynurenine <=> 4-(2-Aminophenyl)-2,4-dioxobutanoate. L-Kynurenine + 2-Oxoglutarate <=> 4-(2-Aminophenyl)-2,4-dioxobutanoate + L-Glutamate (R01956, EC 2.6.1.7). Catalysed by kynurenine aminotransferase: PTT_12703.
3-Hydroxyanthranilate <=> Cinnavalininate. 2 3-Hydroxyanthranilate + 4 Oxygen <=> Cinnavalininate + 2 Superoxide + 2 Hydrogen peroxide + 2 H+ (R02670, EC 1.11.1.21, 1.11.1.6). Catalysed by catalase: PTT_08623, PTT_13058, PTT_14006, PTT_17818, PTT_20132; catalase-peroxidase: PTT_15087.
Nicotinate D-ribonucleotide <=> Nicotinate. Nicotinate D-ribonucleotide + Diphosphate + ADP + Orthophosphate <=> Nicotinate + 5-Phospho-alpha-D-ribose 1-diphosphate + ATP + H2O + H+ (R01724, EC 6.3.4.21). Catalysed by nicotinate phosphoribosyltransferase: PTT_14194.
Nicotinate D-ribonucleotide <=> Deamino-NAD+. Deamino-NAD+ + H2O <=> AMP + Nicotinate D-ribonucleotide (R03004, EC 3.6.1.22). Catalysed by NAD+ diphosphatase: PTT_15109.
Nicotinate D-ribonucleotide <=> Nicotinate D-ribonucleoside. Nicotinate D-ribonucleotide + H2O <=> Nicotinate D-ribonucleoside + Orthophosphate (R03346, EC 3.1.3.5, 3.1.3.-). Catalysed by 5'/3'-nucleotidase: PTT_06828; IMP and pyridine-specific 5'-nucleotidase: PTT_12382; pyrimidine and pyridine-specific 5'-nucleotidase: PTT_02687.
Nicotinate D-ribonucleoside <=> Nicotinate. Nicotinate D-ribonucleoside + Orthophosphate <=> Nicotinate + alpha-D-Ribose 1-phosphate + H+ (R02295, EC 2.4.2.1). Catalysed by purine-nucleoside phosphorylase: PTT_04392.
Nicotinate D-ribonucleoside <=> Nicotinate. Nicotinate D-ribonucleoside + H2O <=> Nicotinate + D-Ribose (R10046, EC 3.2.2.3). Catalysed by uridine nucleosidase: PTT_14737.
Nicotinate D-ribonucleotide <=> Nicotinate D-ribonucleoside. Nicotinate D-ribonucleotide + ADP <=> Nicotinate D-ribonucleoside + ATP (R03347, EC 2.7.1.173). Catalysed by nicotinamide/nicotinate riboside kinase: PTT_10698.
NAD+ <=> NADP+. ATP + NAD+ <=> ADP + NADP+ (R00104, EC 2.7.1.23). Catalysed by NAD+ kinase: PTT_03585, PTT_10685.
NAD+ <=> Nicotinamide. NAD+ + Histone N6-acetyl-L-lysine + H2O <=> Nicotinamide + Histone-L-lysine + O-Acetyl-ADP-ribose + H+ (R10633, EC 2.3.1.286). Catalysed by NAD-dependent protein deacetylase SIR2: PTT_15970, PTT_16825, PTT_18697; NAD-dependent protein deacetylase/lipoamidase sirtuin 4: PTT_14208; NAD-dependent protein deacetylase sirtuin 5: PTT_13395.
NAD+ <=> Nicotinamide. NAD+ + Protein N6-acetyl-L-lysine + H2O <=> Nicotinamide + Protein lysine + O-Acetyl-ADP-ribose + H+ (R10634, EC 2.3.1.286). Catalysed by NAD-dependent protein deacetylase SIR2: PTT_15970, PTT_16825, PTT_18697; NAD-dependent protein deacetylase/lipoamidase sirtuin 4: PTT_14208; NAD-dependent protein deacetylase sirtuin 5: PTT_13395.
NAD+ <=> NADP+. NADPH + NAD+ + H+ <=> NADP+ + NADH + H+ (R13176, EC 7.1.1.1). Catalysed by proton-translocating NAD(P)+ transhydrogenase: PTT_14009.
dGDP <=> dGTP. dGTP + Pyruvate <=> dGDP + Phosphoenolpyruvate (R01858, EC 2.7.1.40). Catalysed by pyruvate kinase: PTT_11683.
dGDP <=> dGMP. ATP + dGMP <=> ADP + dGDP (R02090, EC 2.7.4.8). Catalysed by guanylate kinase: PTT_00912.
dCDP <=> dCMP. ATP + dCMP <=> ADP + dCDP (R01665, EC 2.7.4.14). Catalysed by UMP-CMP kinase: PTT_12652, PTT_20079.
Links Enzyme N6-(lipoyl)lysine + 4-Methyl-2-oxopentanoate and [Dihydrolipoyllysine-residue (2-methylpropanoyl)transferase] S-(3-methylbutanoyl)dihydrolipoyllysine. 4-Methyl-2-oxopentanoate + Enzyme N6-(lipoyl)lysine <=> [Dihydrolipoyllysine-residue (2-methylpropanoyl)transferase] S-(3-methylbutanoyl)dihydrolipoyllysine + CO2 (R01702, EC 1.2.4.4). Catalysed by 2-oxoisovalerate dehydrogenase E1 component subunit alpha: PTT_01849; 2-oxoisovalerate dehydrogenase E1 component subunit beta: PTT_13322.
1,4-beta-D-Mannan <=> D-Mannose. 1,4-beta-D-Mannan + (n-1) H2O <=> n D-Mannose (R01332, EC 3.2.1.78). Catalysed by mannan endo-1,4-beta-mannosidase: PTT_14837, PTT_16127, PTT_19611.
GDP-mannose <=> 2-(alpha-D-Mannosyl)-3-phosphoglycerate. GDP-mannose + 3-Phospho-D-glycerate <=> GDP + 2-(alpha-D-Mannosyl)-3-phosphoglycerate (R05768, EC 2.4.1.217). Catalysed by mannosyl-3-phosphoglycerate synthase: PTT_11203.
Formate <=> CO2. Formate + NAD+ <=> H+ + CO2 + NADH (R00519, EC 1.17.1.9). Catalysed by formate dehydrogenase: PTT_16560.
Oxalate <=> Oxalyl-CoA. ATP + Oxalate + CoA <=> AMP + Diphosphate + Oxalyl-CoA (R01558, EC 6.2.1.8). Catalysed by oxalate---CoA ligase: PTT_18259.
4-Guanidinobutanamide <=> 4-Guanidinobutanoate. 4-Guanidinobutanamide + H2O <=> 4-Guanidinobutanoate + Ammonia (R03180, EC 3.5.1.4). Catalysed by amidase: PTT_01530, PTT_06758, PTT_06986, PTT_07494, PTT_10462, PTT_11326, PTT_12691, PTT_18352, PTT_19436, PTT_19753, PTT_19760, PTT_20250.
D-Arginine <=> 5-Guanidino-2-oxopentanoate. D-Arginine + H2O + Oxygen <=> 5-Guanidino-2-oxopentanoate + Ammonia + Hydrogen peroxide (R02923, EC 1.4.3.3). Catalysed by D-amino-acid oxidase: PTT_15550, PTT_17007.
Pyridoxal phosphate <=> Pyridoxamine phosphate. Pyridoxamine phosphate + H2O + Oxygen <=> Pyridoxal phosphate + Ammonia + Hydrogen peroxide (R00277, EC 1.4.3.5). Catalysed by pyridoxamine 5'-phosphate oxidase: PTT_17770, PTT_18485.
Pyridoxamine phosphate <=> Pyridoxamine. ATP + Pyridoxamine <=> ADP + Pyridoxamine phosphate (R02493, EC 2.7.1.35). Catalysed by pyridoxine kinase: PTT_15597.
D-Gluconic acid <=> D-Glucono-1,5-lactone. D-Glucono-1,5-lactone + H2O <=> D-Gluconic acid (R01519, EC 3.1.1.17). Catalysed by gluconolactonase: PTT_07298, PTT_09334, PTT_18952.
D-Gluconic acid <=> 6-Phospho-D-gluconate. ATP + D-Gluconic acid <=> ADP + 6-Phospho-D-gluconate (R01737, EC 2.7.1.12). Catalysed by gluconokinase: PTT_08936.
2-Dehydro-3-deoxy-D-gluconate <=> (4S)-4,6-Dihydroxy-2,5-dioxohexanoate. 2-Dehydro-3-deoxy-D-gluconate + NAD+ <=> (4S)-4,6-Dihydroxy-2,5-dioxohexanoate + NADH + H+ (R01542, EC 1.1.1.127). Catalysed by 2-dehydro-3-deoxy-D-gluconate 5-dehydrogenase: PTT_19220.
O-Phospho-L-serine <=> L-Cysteine. O-Phospho-L-serine + Hydrogen sulfide <=> L-Cysteine + Orthophosphate (R07274, EC 2.5.1.47). Catalysed by cysteine synthase: PTT_10051, PTT_15108.
Thiamine <=> 5-(2-Hydroxyethyl)-4-methylthiazole + 4-Amino-5-hydroxymethyl-2-methylpyrimidine. Thiamine + H2O <=> 4-Amino-5-hydroxymethyl-2-methylpyrimidine + 5-(2-Hydroxyethyl)-4-methylthiazole + H+ (R02133, EC 3.5.99.2). Catalysed by hydroxymethylpyrimidine/phosphomethylpyrimidine kinase / thiaminase: PTT_11285.
4-Amino-5-aminomethyl-2-methylpyrimidine <=> 4-Amino-5-hydroxymethyl-2-methylpyrimidine. 4-Amino-5-aminomethyl-2-methylpyrimidine + H2O <=> 4-Amino-5-hydroxymethyl-2-methylpyrimidine + Ammonia (R09993, EC 3.5.99.2). Catalysed by hydroxymethylpyrimidine/phosphomethylpyrimidine kinase / thiaminase: PTT_11285.
Androstenedione <=> 5alpha-Androstane-3,17-dione. 5alpha-Androstane-3,17-dione + NADP+ <=> Androstenedione + NADPH + H+ (R10242, EC 1.3.1.22). Catalysed by 3-oxo-5-alpha-steroid 4-dehydrogenase 1: PTT_03489; 3-oxo-5-alpha-steroid 4-dehydrogenase 3 / polyprenol reductase: PTT_08450.
Estrone <=> Estradiol-17beta. Estradiol-17beta + NAD+ <=> Estrone + NADH + H+ (R02352, EC 1.1.1.62). Catalysed by 17beta-estradiol 17-dehydrogenase / very-long-chain 3-oxoacyl-CoA reductase: PTT_14300.
Estriol <=> 16alpha-Hydroxyestrone. Estriol + NAD+ <=> 16alpha-Hydroxyestrone + NADH + H+ (R04681, EC 1.1.1.62). Catalysed by 17beta-estradiol 17-dehydrogenase / very-long-chain 3-oxoacyl-CoA reductase: PTT_14300.
Estriol <=> 16alpha-Hydroxyestrone. Estriol + NADP+ <=> 16alpha-Hydroxyestrone + NADPH + H+ (R04682, EC 1.1.1.62). Catalysed by 17beta-estradiol 17-dehydrogenase / very-long-chain 3-oxoacyl-CoA reductase: PTT_14300.
Estrone <=> Estradiol-17beta. Estradiol-17beta + NADP+ <=> Estrone + NADPH + H+ (R02353, EC 1.1.1.62). Catalysed by 17beta-estradiol 17-dehydrogenase / very-long-chain 3-oxoacyl-CoA reductase: PTT_14300.
dTMP <=> dTDP. dTDP + H2O <=> dTMP + Orthophosphate (R02092, EC 3.6.1.5). Catalysed by Golgi apyrase: PTT_04005.
dTDP <=> dTTP. dTTP + H2O <=> dTDP + Orthophosphate (R02095, EC 3.6.1.5). Catalysed by Golgi apyrase: PTT_04005.
dTTP <=> dTMP. dTTP + H2O <=> dTMP + Diphosphate (R11323, EC 3.6.1.-). Catalysed by nucleoside triphosphate pyrophosphatase: PTT_07442.
Thymidine <=> dTMP. dTMP + H2O <=> Thymidine + Orthophosphate (R01569, EC 3.1.3.5, 3.1.3.89). Catalysed by 5'/3'-nucleotidase: PTT_06828; 5'-deoxynucleotidase: PTT_09565.
8-Amino-7-oxononanoate <=> 7,8-Diaminononanoate. Spermidine + 8-Amino-7-oxononanoate <=> N-(3-Aminopropyl)-4-aminobutanal + 7,8-Diaminononanoate (R13517, EC 2.6.1.127). Catalysed by bifunctional dethiobiotin synthetase / spermidine---8-amino-7-oxononanoate transaminase: PTT_18503.
7,8-Diaminononanoate <=> 8-Amino-7-(carboxyamino)nonanoate. 7,8-Diaminononanoate + CO2 <=> 8-Amino-7-(carboxyamino)nonanoate (R12933, EC 6.3.3.3). Catalysed by bifunctional dethiobiotin synthetase / spermidine---8-amino-7-oxononanoate transaminase: PTT_18503.
Biotin <=> Biotinyl-5'-AMP. ATP + Biotin <=> Diphosphate + Biotinyl-5'-AMP (R01074, EC 6.3.4.10, 6.3.4.11, 6.3.4.15, 6.3.4.9). Catalysed by biotin---protein ligase: PTT_11266.
Biotinyl-5'-AMP <=> Holo-[carboxylase]. Biotinyl-5'-AMP + Apo-[carboxylase] <=> AMP + Holo-[carboxylase] (R05145, EC 6.3.4.10, 6.3.4.11, 6.3.4.15, 6.3.4.9). Catalysed by biotin---protein ligase: PTT_11266.
(S)-Ureidoglycolate <=> Urea. (S)-Ureidoglycolate <=> Glyoxylate + Urea (R00776, EC 4.3.2.3). Catalysed by ureidoglycolate lyase: PTT_12872.
Urea <=> Urea-1-carboxylate. ATP + Urea + HCO3- <=> ADP + Orthophosphate + Urea-1-carboxylate (R00774, EC 6.3.4.6). Catalysed by urea/guanidine carboxylase: PTT_09186.
Urea <=> HCO3-. Urea + 2 H2O <=> HCO3- + 2 Ammonia (R13420, EC 3.5.1.5). Catalysed by urease: PTT_17821.
HCO3- <=> CO2. HCO3- + H+ <=> CO2 + H2O (R10092, EC 4.2.1.1). Catalysed by carbonic anhydrase: PTT_13008, PTT_18577.
ADP-glucose <=> D-Glucose 1-phosphate. ADP-glucose + H2O <=> AMP + D-Glucose 1-phosphate (R00951, EC 3.6.1.21). Catalysed by ADP-sugar diphosphatase: PTT_10040, PTT_20075.
Starch <=> alpha-D-Glucose. Starch + H2O <=> D-Glucose + Starch (R01790, EC 3.2.1.3). Catalysed by glucoamylase: PTT_17668.
Starch <=> Dextrin. Starch <=> Dextrin + Maltose (R02112, EC 3.2.1.1). Catalysed by alpha-amylase: PTT_14494, PTT_16448.
Maltodextrin <=> Maltose. Maltodextrin + H2O <=> Maltose (R11262, EC 3.2.1.1). Catalysed by alpha-amylase: PTT_14494, PTT_16448.
Maltose <=> D-Glucose. Maltose + H2O <=> 2 D-Glucose (R00028, EC 3.2.1.20). Catalysed by alpha-glucosidase: PTT_10509, PTT_15395, PTT_17563, PTT_17739.
6-Pyruvoyltetrahydropterin <=> 6-Lactoyl-5,6,7,8-tetrahydropterin. 6-Lactoyl-5,6,7,8-tetrahydropterin + NADP+ <=> 6-Pyruvoyltetrahydropterin + NADPH + H+ (R04285, EC 1.1.1.184). Catalysed by carbonyl reductase 1: PTT_09714, PTT_15556.
7,8-Dihydrobiopterin <=> Sepiapterin. 7,8-Dihydrobiopterin + NADP+ <=> Sepiapterin + NADPH + H+ (R02975, EC 1.1.1.184). Catalysed by carbonyl reductase 1: PTT_09714, PTT_15556.
4a-Hydroxytetrahydrobiopterin <=> Dihydrobiopterin. 4a-Hydroxytetrahydrobiopterin <=> Dihydrobiopterin + H2O (R04734, EC 4.2.1.96). Catalysed by 4a-hydroxytetrahydrobiopterin dehydratase: PTT_12276.
Tetrahydrobiopterin <=> 7,8-Dihydrobiopterin. Tetrahydrobiopterin + NADP+ <=> 7,8-Dihydrobiopterin + NADPH + H+ (R11765, EC 1.5.1.3). Catalysed by dihydrofolate reductase: PTT_15080.
Naringenin <=> Naringenin 7-O-beta-D-glucoside. Naringenin 7-O-beta-D-glucoside + H2O <=> Naringenin + beta-D-Glucose (R13081, EC 3.2.1.21). Catalysed by beta-glucosidase: PTT_06589, PTT_08572, PTT_09195, PTT_13037, PTT_14607, PTT_15244, PTT_15710, PTT_17365, PTT_19903.
Tyramine <=> 4-Hydroxyphenylacetaldehyde. Tyramine + H2O + Oxygen <=> 4-Hydroxyphenylacetaldehyde + Ammonia + Hydrogen peroxide (R02382, EC 1.4.3.21). Catalysed by primary-amine oxidase: PTT_08184, PTT_09107, PTT_10091, PTT_12464.
Very-long-chain acyl-CoA <=> Very-long-chain trans-2,3-dehydroacyl-CoA. Very-long-chain acyl-CoA + NADP+ <=> Very-long-chain trans-2,3-dehydroacyl-CoA + NADPH + H+ (R10828, EC 1.3.1.93). Catalysed by very-long-chain enoyl-CoA reductase: PTT_16464.
1,3-Diaminopropane <=> 3-Aminopropanal. 1,3-Diaminopropane + Oxygen + H2O <=> 3-Aminopropanal + Ammonia + Hydrogen peroxide (R03139, EC 1.4.3.21). Catalysed by primary-amine oxidase: PTT_08184, PTT_09107, PTT_10091, PTT_12464.
(S)-4-Hydroxymandelonitrile <=> Dhurrin. Dhurrin + H2O <=> (S)-4-Hydroxymandelonitrile + beta-D-Glucose (R10035, EC 3.2.1.21). Catalysed by beta-glucosidase: PTT_12319; beta-glucosidase: PTT_06589, PTT_08572, PTT_09195, PTT_13037, PTT_14607, PTT_15244, PTT_15710, PTT_17365, PTT_19903.
Sphinganine <=> Sphinganine 1-phosphate. ATP + Sphinganine <=> ADP + Sphinganine 1-phosphate (R02976, EC 2.7.1.91). Catalysed by sphingosine kinase: PTT_06596.
Sphinganine 1-phosphate <=> Ethanolamine phosphate. Sphinganine 1-phosphate <=> Ethanolamine phosphate + Hexadecanal (R02464, EC 4.1.2.27). Catalysed by sphinganine-1-phosphate aldolase: PTT_10694.
Sphinganine <=> Dihydroceramide. Dihydroceramide + H2O <=> Fatty acid + Sphinganine (R06518, EC 3.5.1.23). Catalysed by neutral ceramidase: PTT_13176.
Dihydroceramide <=> Phytoceramide. Dihydroceramide + 2 Ferrocytochrome b5 + Oxygen + 2 H+ <=> Phytoceramide + 2 Ferricytochrome b5 + H2O (R06526, EC 1.14.18.5). Catalysed by sphinganine C4-monooxygenase: PTT_07390.
Sphinganine <=> Sphinganine 1-phosphate. Sphinganine 1-phosphate + H2O <=> Sphinganine + Orthophosphate (R06520, EC 3.1.3.4, 3.1.3.-). Catalysed by dihydrosphingosine 1-phosphate phosphatase: PTT_19375.
Sphinganine <=> Phytosphingosine. Sphinganine + 2 Ferrocytochrome b5 + Oxygen + 2 H+ <=> Phytosphingosine + 2 Ferricytochrome b5 + H2O (R06525, EC 1.14.18.5). Catalysed by sphinganine C4-monooxygenase: PTT_07390.
Phytosphingosine <=> Phytoceramide. C26-CoA + Phytosphingosine <=> CoA + Phytoceramide (R06527, EC 2.3.1.297). Catalysed by very-long-chain ceramide synthase: PTT_14351, PTT_17003.
Phytosphingosine <=> Phytoceramide. Phytoceramide + H2O <=> Fatty acid + Phytosphingosine (R06528, EC 3.5.1.23). Catalysed by neutral ceramidase: PTT_13176.
N-Acylsphingosine <=> Glucosylceramide. Glucosylceramide + H2O <=> D-Glucose + N-Acylsphingosine (R01498, EC 3.2.1.45). Catalysed by glucosylceramidase: PTT_06822.
N-Acylsphingosine <=> Sphingomyelin. Sphingomyelin + H2O <=> N-Acylsphingosine + Choline phosphate (R02541, EC 3.1.4.12). Catalysed by sphingomyelin phosphodiesterase 2: PTT_04319.
Reduced FMN <=> Prenylated FMNH2. Dimethylallyl phosphate + Reduced FMN <=> Prenylated FMNH2 + Orthophosphate (R11225, EC 2.5.1.129). Catalysed by flavin prenyltransferase: PTT_20195.
Formaldehyde <=> S-(Hydroxymethyl)glutathione. Glutathione + Formaldehyde <=> S-(Hydroxymethyl)glutathione (R06982, EC 4.4.1.22). Catalysed by S-(hydroxymethyl)glutathione synthase: PTT_17259.
S-(Hydroxymethyl)glutathione <=> S-Formylglutathione. S-(Hydroxymethyl)glutathione + NAD+ <=> S-Formylglutathione + NADH + H+ (R06983, EC 1.1.1.284). Catalysed by S-(hydroxymethyl)glutathione dehydrogenase / alcohol dehydrogenase: PTT_05481.
S-Formylglutathione <=> Formate. S-Formylglutathione + H2O <=> Formate + Glutathione (R00527, EC 3.1.2.12). Catalysed by S-formylglutathione hydrolase: PTT_11420.
Molybdoenzyme molybdenum cofactor <=> Thio-molybdenum cofactor. Molybdoenzyme molybdenum cofactor + L-Cysteine + Reduced acceptor + H+ <=> Thio-molybdenum cofactor + L-Alanine + H2O + Acceptor (R11583, EC 2.8.1.9). Catalysed by molybdenum cofactor sulfurtransferase: PTT_11897, PTT_17229.
Dopamine <=> 3,4-Dihydroxyphenylacetaldehyde. Dopamine + H2O + Oxygen <=> 3,4-Dihydroxyphenylacetaldehyde + Ammonia + Hydrogen peroxide (R04300, EC 1.4.3.21). Catalysed by primary-amine oxidase: PTT_08184, PTT_09107, PTT_10091, PTT_12464.
Dopamine <=> 3-Methoxytyramine. S-Adenosyl-L-methionine + Dopamine <=> S-Adenosyl-L-homocysteine + 3-Methoxytyramine (R04301, EC 2.1.1.6). Catalysed by catechol O-methyltransferase: PTT_06858, PTT_11689.
Homovanillate <=> 3,4-Dihydroxyphenylacetate. S-Adenosyl-L-methionine + 3,4-Dihydroxyphenylacetate <=> S-Adenosyl-L-homocysteine + Homovanillate (R03304, EC 2.1.1.6). Catalysed by catechol O-methyltransferase: PTT_06858, PTT_11689.
5-Oxoproline <=> L-Glutamate. ATP + 5-Oxoproline + 2 H2O <=> ADP + Orthophosphate + L-Glutamate (R00251, EC 3.5.2.9). Catalysed by 5-oxoprolinase (ATP-hydrolysing): PTT_14671.
Propanoate <=> Propanoyl-CoA. ATP + Propanoate + CoA <=> AMP + Diphosphate + Propanoyl-CoA (R00925, EC 6.2.1.1, 6.2.1.17). Catalysed by acetyl-CoA synthetase: PTT_15236; propionyl-CoA synthetase: PTT_14866.
Propanoate <=> Propanoyl phosphate. ATP + Propanoate <=> ADP + Propanoyl phosphate (R01353, EC 2.7.2.1). Catalysed by acetate kinase: PTT_11523.
D-Tagatose 6-phosphate <=> D-Tagatose 1,6-bisphosphate. D-Tagatose 6-phosphate + ATP <=> D-Tagatose 1,6-bisphosphate + ADP (R03236, EC 2.7.1.11). Catalysed by 6-phosphofructokinase 1: PTT_14581.
D-Tagatose 6-phosphate <=> D-Tagatose 1,6-bisphosphate. CTP + D-Tagatose 6-phosphate <=> CDP + D-Tagatose 1,6-bisphosphate (R03237, EC 2.7.1.11). Catalysed by 6-phosphofructokinase 1: PTT_14581.
D-Tagatose 6-phosphate <=> D-Tagatose 1,6-bisphosphate. UTP + D-Tagatose 6-phosphate <=> UDP + D-Tagatose 1,6-bisphosphate (R03238, EC 2.7.1.11). Catalysed by 6-phosphofructokinase 1: PTT_14581.
D-Tagatose 6-phosphate <=> D-Tagatose 1,6-bisphosphate. ITP + D-Tagatose 6-phosphate <=> IDP + D-Tagatose 1,6-bisphosphate (R03239, EC 2.7.1.11). Catalysed by 6-phosphofructokinase 1: PTT_14581.
myo-Inositol 4-phosphate <=> myo-Inositol. myo-Inositol 4-phosphate + H2O <=> myo-Inositol + Orthophosphate (R01186, EC 3.1.3.25). Catalysed by myo-inositol-1(or 4)-monophosphatase: PTT_10794, PTT_15052, PTT_17952.
D-myo-Inositol 1,4,5-trisphosphate <=> 1D-myo-Inositol 1,4,5,6-tetrakisphosphate. ATP + D-myo-Inositol 1,4,5-trisphosphate <=> ADP + 1D-myo-Inositol 1,4,5,6-tetrakisphosphate (R05800, EC 2.7.1.151). Catalysed by inositol-polyphosphate multikinase: PTT_17736.
1D-myo-Inositol 1,4,5,6-tetrakisphosphate <=> 1D-myo-Inositol 1,3,4,5,6-pentakisphosphate. ATP + 1D-myo-Inositol 1,4,5,6-tetrakisphosphate <=> ADP + 1D-myo-Inositol 1,3,4,5,6-pentakisphosphate (R05801, EC 2.7.1.151). Catalysed by inositol-polyphosphate multikinase: PTT_17736.
4-Aminobutyraldehyde <=> 4-Aminobutanoate. 4-Aminobutyraldehyde + NADP+ + H2O <=> 4-Aminobutanoate + NADPH + H+ (R01986, EC 1.2.1.3). Catalysed by aldehyde dehydrogenase (NAD+): PTT_01935, PTT_07535, PTT_13760, PTT_15834, PTT_19133, PTT_20217.
4-Aminobutyraldehyde <=> 4-Aminobutanoate. 4-Aminobutyraldehyde + NAD+ + H2O <=> 4-Aminobutanoate + NADH + H+ (R02549, EC 1.2.1.3). Catalysed by aldehyde dehydrogenase (NAD+): PTT_01935, PTT_07535, PTT_13760, PTT_15834, PTT_19133, PTT_20217.
N-Methylputrescine <=> 1-Methylpyrrolinium. N-Methylputrescine + Oxygen + H+ <=> 1-Methylpyrrolinium + Hydrogen peroxide + Ammonia (R04027, EC 1.4.3.21). Catalysed by primary-amine oxidase: PTT_08184, PTT_09107, PTT_10091, PTT_12464.
Spermidine <=> 1,3-Diaminopropane + 4-Aminobutyraldehyde. Spermidine + Oxygen + H2O <=> 1,3-Diaminopropane + 4-Aminobutyraldehyde + Hydrogen peroxide (R01914, EC 1.5.3.14). Catalysed by polyamine oxidase: PTT_12979.

The pathway described above: Metabolic pathways - Pyrenophora teres
KEGG pathway pte01100
